Cofactor and Prosthetic Group Biosynthesis in an organism or community that the file does not name
Subsystem of 1334 (emmaatlls/git_repository_emma), a genome-scale metabolic model of an organism or community that the file does not name. It holds 118 reactions and 115 genes.
The model file names no subsystems; reactions are grouped by the subsystem or pathway that their identifiers have in BiGG, VMH, KEGG or MetaCyc, so a group may be only a fragment of its pathway.

1. 4-Hydroxy-L-threonine kinase, EC 2.7.1
   4-Hydroxy-L-threonine + ATP → ADP + H+ + O-Phospho-4-hydroxy-L-threonine  (cytosol)

2. O-Phospho-4-hydroxy-L-threonine:2-oxoglutarate aminotransferase, EC 2.6.1.52
   L-Glutamate + 2-Oxo-3-hydroxy-4-phosphobutanoate ⇌ 2-Oxoglutarate + O-Phospho-4-hydroxy-L-threonine  (cytosol)

3. 2-succinyl-5-enolpyruvyl-6-hydroxy-3-cyclohexene-1-carboxylate synthase, EC 2.2.1.9
   2-Oxoglutarate + H+ + Isochorismate → 2-succinyl-5-enolpyruvyl-6-hydroxy-3-cyclohexene-1-carboxylate + CO2  (cytosol)
   Genes: BIPGIN_02681

4. 2-succinyl-6-hydroxy-2,4-cyclohexadiene 1-carboxylate synthase, EC 4.2.99.20
   2-succinyl-5-enolpyruvyl-6-hydroxy-3-cyclohexene-1-carboxylate → 2-Succinyl-6-hydroxy-2,4-cyclohexadiene-1-carboxylate + Pyruvate  (cytosol)
   Genes: BIPGIN_01388 or BIPGIN_02681

5. O-succinylbenzoate-CoA synthase, EC 4.2.1.113
   2-Succinyl-6-hydroxy-2,4-cyclohexadiene-1-carboxylate → H2O + O-Succinylbenzoate  (cytosol)

6. O-succinylbenzoate-CoA ligase, EC 6.2.1.26
   ATP + CoA + O-Succinylbenzoate → AMP + Diphosphate + O-Succinylbenzoyl-CoA  (cytosol)
   Genes: BIPGIN_01925 or (BIPGIN_02515 and BIPGIN_02665)

7. Naphthoate synthase, EC 4.1.3.36
   O-Succinylbenzoyl-CoA → CoA + 1,4-Dihydroxy-2-naphthoate  (cytosol)
   Genes: BIPGIN_02516 or BIPGIN_02537

8. 1,4-dihydroxy-2-naphthoate octaprenyltransferase
   1,4-Dihydroxy-2-naphthoate + All-trans-Octaprenyl diphosphate → 2-Demethylmenaquinone 8 + CO2 + H+ + Diphosphate  (cytosol)
   Genes: BIPGIN_02514

9. S-adenosylmethione:2-demethylmenaquinone methyltransferase
   2-Demethylmenaquinone 8 + S-Adenosyl-L-methionine → S-Adenosyl-L-homocysteine + H+ + Menaquinone 8  (cytosol)
   Genes: BIPGIN_02687

10. L-aspartate oxidase
   L-Aspartate + Menaquinone 8 → H+ + Iminoaspartate + Menaquinol 8  (cytosol)
   Genes: BIPGIN_03281

11. Quinolinate synthase, EC 2.5.1.72
   Dihydroxyacetone phosphate + Iminoaspartate → 2 H2O + Phosphate + Quinolinate  (cytosol)
   Genes: BIPGIN_03280

12. Nicotinate-nucleotide diphosphorylase (carboxylating), EC 2.4.2.19
   2 H+ + 5-Phospho-alpha-D-ribose 1-diphosphate + Quinolinate → CO2 + Nicotinate D-ribonucleotide + Diphosphate  (cytosol)
   Genes: BIPGIN_03283

13. 1-deoxy-D-xylulose 5-phosphate synthase, EC 2.2.1.7
   Glyceraldehyde 3-phosphate + H+ + Pyruvate → CO2 + 1-deoxy-D-xylulose 5-phosphate  (cytosol)
   Genes: BIPGIN_04505

14. 1-deoxy-D-xylulose reductoisomerase, EC 1.1.1.267
   1-deoxy-D-xylulose 5-phosphate + H+ + NADPH → 2-C-methyl-D-erythritol 4-phosphate + NADP+  (cytosol)
   Genes: BIPGIN_00118

15. 2-C-methyl-D-erythritol 4-phosphate cytidylyltransferase, EC 2.7.7.60
   2-C-methyl-D-erythritol 4-phosphate + CTP + H+ → 4-(cytidine 5'-diphospho)-2-C-methyl-D-erythritol + Diphosphate  (cytosol)
   Genes: BIPGIN_00807

16. 4-(cytidine 5'-diphospho)-2-C-methyl-D-erythritol kinase, EC 2.7.1.148
   4-(cytidine 5'-diphospho)-2-C-methyl-D-erythritol + ATP → 2-phospho-4-(cytidine 5'-diphospho)-2-C-methyl-D-erythritol + ADP + H+  (cytosol)
   Genes: BIPGIN_00297

17. 2-C-methyl-D-erythritol 2,4-cyclodiphosphate synthase, EC 4.6.1.12
   2-phospho-4-(cytidine 5'-diphospho)-2-C-methyl-D-erythritol → 2-C-methyl-D-erythritol 2,4-cyclodiphosphate + CMP  (cytosol)
   Genes: BIPGIN_00806

18. Pyridoxine 5'-phosphate synthase
   1-deoxy-D-xylulose 5-phosphate + NAD+ + O-Phospho-4-hydroxy-L-threonine → CO2 + 2 H2O + H+ + NADH + Pyridoxine 5'-phosphate + Phosphate  (cytosol)
   Genes: BIPGIN_00488

19. Pyridoxine 5'-phosphate oxidase, EC 1.4.3.5
   O2 + Pyridoxine 5'-phosphate → Hydrogen peroxide + Pyridoxal 5'-phosphate  (cytosol)
   Genes: BIPGIN_00011

20. Pyridoxal 5-phosphate phosphatase, EC 3.1.3.74
   H2O + Pyridoxal 5'-phosphate → Phosphate + Pyridoxal  (cytosol)
   Genes: BIPGIN_00997 or BIPGIN_01367 or BIPGIN_01401

21. Pyridoxal 5-phosphate synthase, EC 4.3.3.6
   Glyceraldehyde 3-phosphate + L-Glutamine + D-Ribulose 5-phosphate ⇌ L-Glutamate + 3 H2O + H+ + Phosphate + Pyridoxal 5'-phosphate  (cytosol)
   Genes: BIPGIN_03549 and BIPGIN_03560

22. Dihydrofolate synthase, EC 6.3.2.12, 6.3.2.17
   ATP + Dihydropteroate + L-Glutamate → ADP + 7,8-Dihydrofolate + H+ + Phosphate  (cytosol)
   Genes: BIPGIN_03460 or BIPGIN_04114

23. Dihydrofolate reductase, EC 1.5.1.3
   7,8-Dihydrofolate + H+ + NADPH ⇌ NADP+ + 5,6,7,8-Tetrahydrofolate  (cytosol)
   Genes: BIPGIN_01354 or BIPGIN_01776

24. Glutamyl-tRNA synthetase, EC 6.1.1.17, 6.1.1.24
   ATP + L-Glutamate + TRNA (Glu) → AMP + L-Glutamyl-tRNA(Glu) + Diphosphate  (cytosol)
   Genes: BIPGIN_01739 or BIPGIN_03319

25. Glutamyl-tRNA reductase, EC 1.2.1.70
   L-Glutamyl-tRNA(Glu) + H+ + NADPH → L-Glutamate 1-semialdehyde + NADP+ + TRNA (Glu)  (cytosol)
   Genes: BIPGIN_03055

26. Glutamate-1-semialdehyde aminotransferase, EC 5.4.3.8
   L-Glutamate 1-semialdehyde ⇌ 5-Amino-4-oxopentanoate  (cytosol)
   Genes: BIPGIN_03065

27. Porphobilinogen synthase, EC 4.2.1.24
   2 5-Amino-4-oxopentanoate → 2 H2O + H+ + Porphobilinogen  (cytosol)
   Genes: BIPGIN_03063

28. Hydroxymethylbilane synthase, EC 2.5.1.61, 4.3.1.8
   H2O + 4 Porphobilinogen → Hydroxymethylbilane + 4 Ammonium  (cytosol)
   Genes: BIPGIN_03061

29. Uroporphyrinogen-III synthase, EC 4.2.1.75
   Hydroxymethylbilane → H2O + Uroporphyrinogen III  (cytosol)
   Genes: BIPGIN_03062

30. Uroporphyrinogen methyltransferase, EC 2.1.1.107
   2 S-Adenosyl-L-methionine + Uroporphyrinogen III → 2 S-Adenosyl-L-homocysteine + Dihydrosirohydrochlorin + H+  (cytosol)
   Genes: BIPGIN_00250 or BIPGIN_02707

31. Sirohydrochlorin dehydrogenase (NAD), EC 1.3.1.76
   Dihydrosirohydrochlorin + NAD+ → H+ + NADH + Sirohydrochlorin  (cytosol)
   Genes: BIPGIN_00250 or BIPGIN_02707

32. Sirohydrochlorin ferrochelatase, EC 4.99.1.4
   Fe2+ + Sirohydrochlorin → 3 H+ + Siroheme  (cytosol)
   Genes: BIPGIN_00250 or BIPGIN_02693 or BIPGIN_02707

33. Uroporphyrinogen decarboxylase (uroporphyrinogen III), EC 4.1.1.37
   4 H+ + Uroporphyrinogen III → 4 CO2 + Coproporphyrinogen III  (cytosol)
   Genes: BIPGIN_03056

34. Coproporphyrinogen oxidase (O2 required), EC 1.3.3.3
   Coproporphyrinogen III + 2 H+ + O2 → 2 CO2 + 2 H2O + Protoporphyrinogen IX  (cytosol)
   Genes: BIPGIN_03632

35. Protoporphyrinogen oxidase (aerobic), EC 1.3.3.4
   1.5 O2 + Protoporphyrinogen IX → 3 H2O + Protoporphyrin  (cytosol)
   Genes: BIPGIN_03057 or BIPGIN_03222

36. Ferrochelatase, EC 4.99.1.1
   Fe2+ + Protoporphyrin → 2 H+ + Protoheme  (cytosol)
   Genes: BIPGIN_03060

37. Heme O synthase, EC 2.5.1.-
   Farnesyl diphosphate + H2O + Protoheme → Heme O C49H56FeN4O5 + Diphosphate  (cytosol)
   Genes: BIPGIN_03786

38. FCLT2
   Iron(II) mycobactin T + Protoporphyrin → 2 H+ + Mycobactin T + Protoheme  (cytosol)
   Genes: BIPGIN_03060

39. Oxygen Independent coproporphyrinogen-III oxidase, EC 1.3.98.3, 1.3.99.22
   2 S-Adenosyl-L-methionine + Coproporphyrinogen III → 2 CO2 + 2 5'-Deoxyadenosine + 2 L-Methionine + Protoporphyrinogen IX  (cytosol)
   Genes: BIPGIN_03632

40. 5'-deoxyadenosine nuclosidase
   5'-Deoxyadenosine + H2O → 5'-deoxyribose + Adenine  (cytosol)

41. Thiazole phosphate synthesis
   ATP + L-Cysteine + 1-deoxy-D-xylulose 5-phosphate + L-Tyrosine → 4-Hydroxy-benzyl alcohol + 4-Methyl-5-(2-phosphoethyl)-thiazole + L-Alanine + AMP + CO2 + H2O + H+ + Diphosphate  (cytosol)
   Genes: BIPGIN_02298 or BIPGIN_03047 or BIPGIN_03048

42. Thiamine-phosphate diphosphorylase, EC 2.5.1.3
   2-Methyl-4-amino-5-hydroxymethylpyrimidine diphosphate + 4-Methyl-5-(2-phosphoethyl)-thiazole + H+ → Diphosphate + Thiamin monophosphate  (cytosol)
   Genes: BIPGIN_03045

43. Thiamine-phosphate kinase, EC 2.7.4.16
   ATP + Thiamin monophosphate → ADP + Thiamine diphosphate  (cytosol)
   Genes: BIPGIN_03335

44. Thiamin pyrophosphatase, EC 3.6.1.-, 3.6.1.15
   H2O + Thiamine diphosphate → H+ + Phosphate + Thiamin monophosphate  (cytosol)
   Genes: BIPGIN_00717

45. Biotin synthase (ala-L producing)
   L-Cysteine + Dethiobiotin ⇌ L-Alanine + Biotin + 2 H+  (cytosol)
   Genes: BIPGIN_00646

46. Biotin synthase, EC 2.8.1.6
   Dethiobiotin + 2 Sulfur ⇌ Biotin + Hydrogen sulfide  (cytosol)
   Genes: BIPGIN_00646

47. 4-amino-4-deoxychorismate synthase, EC 2.6.1.85
   Chorismate + L-Glutamine → 4-amino-4-deoxychorismate + L-Glutamate  (cytosol)
   Genes: BIPGIN_01522 or BIPGIN_01894

48. 4-aminobenzoate synthase, EC 4.1.3.38
   4-amino-4-deoxychorismate → 4-Aminobenzoate + H+ + Pyruvate  (cytosol)
   Genes: BIPGIN_01892 or BIPGIN_03594

49. Dihydropteroate synthase, EC 2.5.1.15
   4-Aminobenzoate + 6-hydroxymethyl-dihydropterin pyrophosphate → Dihydropteroate + Diphosphate  (cytosol)
   Genes: BIPGIN_01354

50. S-adenosylmethione:2-demthylmenaquinole methyltransferase (menaquinone 8), EC 2.1.1.163
   2-Demethylmenaquinol 8 + S-Adenosyl-L-methionine → S-Adenosyl-L-homocysteine + H+ + Menaquinol 8  (cytosol)
   Genes: BIPGIN_02687

51. 4-amino-2-methyl-5-phosphomethylpyrimidine synthetase
   5-amino-1-(5-phospho-D-ribosyl)imidazole + H2O + NAD+ → 4-Amino-2-methyl-5-phosphomethylpyrimidine + 2 Formate + 3 H+ + NADH  (cytosol)
   Genes: BIPGIN_03361

52. Phosphomethylpyrimidine kinase, EC 2.7.4.7
   4-Amino-2-methyl-5-phosphomethylpyrimidine + ATP → 2-Methyl-4-amino-5-hydroxymethylpyrimidine diphosphate + ADP  (cytosol)
   Genes: BIPGIN_00919 or BIPGIN_03466

53. 2-Methyl-4-amino-5-hydroxymethylpyrimidine diphosphatase
   2-Methyl-4-amino-5-hydroxymethylpyrimidine diphosphate + H2O → 4-Amino-2-methyl-5-phosphomethylpyrimidine + H+ + Phosphate  (cytosol)
   Genes: BIPGIN_00717

54. Aspartate 1-decarboxylase, EC 4.1.1.11, 4.1.1.15
   L-Aspartate + H+ → Beta-Alanine + CO2  (cytosol)
   Genes: BIPGIN_01854

55. Pantothenate synthase, EC 6.3.2.1
   Beta-Alanine + ATP + (R)-Pantoate → AMP + H+ + (R)-Pantothenate + Diphosphate  (cytosol)
   Genes: BIPGIN_01347

56. Pantothenate kinase, EC 2.7.1.33
   ATP + (R)-Pantothenate → D-4'-Phosphopantothenate + ADP + H+  (cytosol)
   Genes: BIPGIN_02916

57. L-aspartate oxidase
   L-Aspartate + Ubiquinone-8 → H+ + Iminoaspartate + Ubiquinol-8  (cytosol)
   Genes: BIPGIN_03281

58. L-aspartate oxidase, EC 1.5.99
   L-Aspartate + Fumarate → H+ + Iminoaspartate + Succinate  (cytosol)
   Genes: BIPGIN_03281 or BIPGIN_03282

59. L-aspartate oxidase, EC 1.4.3.16
   L-Aspartate + O2 → Hydrogen peroxide + H+ + Iminoaspartate  (cytosol)
   Genes: BIPGIN_03281 or BIPGIN_03282

60. 3,4-Dihydroxy-2-butanone-4-phosphate synthase, EC 4.1.99.12
   D-Ribulose 5-phosphate → 3,4-dihydroxy-2-butanone 4-phosphate + Formate  (cytosol)
   Genes: BIPGIN_03876 or BIPGIN_04466

61. Riboflavin synthase, EC 2.5.1.78, 2.5.1.9
   4-(1-D-Ribitylamino)-5-aminouracil + 3,4-dihydroxy-2-butanone 4-phosphate → 6,7-Dimethyl-8-(1-D-ribityl)lumazine + 2 H2O + Phosphate  (cytosol)
   Genes: BIPGIN_04465

62. Riboflavin synthase, EC 2.5.1.9
   2 6,7-Dimethyl-8-(1-D-ribityl)lumazine → 4-(1-D-Ribitylamino)-5-aminouracil + Riboflavin C17H20N4O6  (cytosol)
   Genes: BIPGIN_04468

63. Riboflavin kinase, EC 2.7.1.26
   ATP + Riboflavin C17H20N4O6 → ADP + FMN C17H19N4O9P + H+  (cytosol)
   Genes: BIPGIN_00084

64. FMN adenylyltransferase, EC 2.7.7.2
   ATP + FMN C17H19N4O9P + H+ → FAD + Diphosphate  (cytosol)
   Genes: BIPGIN_00084

65. FMN reductase, EC 1.5.1.-, 1.5.1.36, 1.5.1.39, 1.5.1.41, 1.5.1.42
   FMN C17H19N4O9P + H+ + NADH → Reduced FMN + NAD+  (cytosol)
   Genes: BIPGIN_01605

66. 1-hydroxy-2-methyl-2-(E)-butenyl 4-diphosphate reductase (dmpp), EC 1.17.1.2
   1-hydroxy-2-methyl-2-(E)-butenyl 4-diphosphate + H+ + NADH → Dimethylallyl diphosphate + H2O + NAD+  (cytosol)
   Genes: BIPGIN_02996 or BIPGIN_03822

67. Dimethylallyltranstransferase, EC 2.5.1.1
   Dimethylallyl diphosphate + Isopentenyl diphosphate → Geranyl diphosphate + Diphosphate  (cytosol)
   Genes: BIPGIN_04591

68. Geranyltranstransferase, EC 2.5.1.10
   Geranyl diphosphate + Isopentenyl diphosphate → Farnesyl diphosphate + Diphosphate  (cytosol)
   Genes: BIPGIN_00338

69. DTBTST
   2 S-Adenosyl-L-methionine + Dethiobiotin + Sulfur → Biotin + 2 5'-Deoxyadenosine + 2 L-Methionine  (cytosol)
   Genes: BIPGIN_00646

70. Erythrose 4-phosphate dehydrogenase, EC 1.2.1.72
   D-Erythrose 4-phosphate + H2O + NAD+ ⇌ 4-Phospho-D-erythronate + 2 H+ + NADH  (cytosol)

71. Erythronate 4-phosphate (4per) dehydrogenase, EC 1.1.1.290
   4-Phospho-D-erythronate + NAD+ ⇌ H+ + NADH + 2-Oxo-3-hydroxy-4-phosphobutanoate  (cytosol)
   Genes: BIPGIN_03887

72. R01195
   Reduced ferredoxin + H+ + NADP+ → Oxidized ferredoxin + NADPH  (cytosol)
   Genes: BIPGIN_02727

73. GDP diphosphokinase, EC 2.7.6.5
   ATP + GDP → AMP + H+ + Guanosine 3',5'-bis(diphosphate)  (cytosol)
   Genes: BIPGIN_01740

74. Guanosine-3',5'-bis(diphosphate) 3'-diphosphatase, EC 3.1.7.2
   H2O + Guanosine 3',5'-bis(diphosphate) → GDP + Diphosphate  (cytosol)
   Genes: BIPGIN_00366 or BIPGIN_01740

75. Glutathione oxidoreductase, EC 1.8.1.7
   Oxidized glutathione + H+ + NADPH ⇌ 2 Reduced glutathione + NADP+  (cytosol)
   Genes: BIPGIN_00854 or BIPGIN_01078

76. Formaldehyde glutathione ligase (spontaneous), EC 4.4.1.22
   Formaldehyde + Reduced glutathione ⇌ Hydroxymethylglutathione  (cytosol)
   Genes: none (spontaneous)

77. Formaldehyde dehydrogenase, EC 1.1.1.284
   Hydroxymethylglutathione + NAD+ ⇌ S-Formylglutathione + H+ + NADH  (cytosol)
   Genes: BIPGIN_04289 or BIPGIN_04308

78. S-Formylglutathione hydralase, EC 3.1.2.12
   S-Formylglutathione + H2O → Formate + Reduced glutathione + H+  (cytosol)

79. Glutathione hydralase (periplasmic), EC 3.4.19.13
   Reduced glutathione + H2O → Cys Gly + L-Glutamate  (periplasm)

80. GTP cyclohydrolase I, EC 3.5.4.16
   GTP + H2O → 2-Amino-4-hydroxy-6-(erythro-1,2,3-trihydroxypropyl)dihydropteridine triphosphate + Formate + H+  (cytosol)
   Genes: BIPGIN_01355

81. Dihydroneopterin triphosphate pyrophosphatase, EC 3.6.1.67
   2-Amino-4-hydroxy-6-(erythro-1,2,3-trihydroxypropyl)dihydropteridine triphosphate + H2O → Dihydroneopterin monophosphate + H+ + Diphosphate  (cytosol)
   Genes: BIPGIN_00333 or BIPGIN_00549 or BIPGIN_00717 or BIPGIN_01161 or BIPGIN_02096 or BIPGIN_03279 or BIPGIN_04629 or BIPGIN_04631

82. Dihydroneopterin monophosphate dephosphorylase, EC 3.6.1.-
   Dihydroneopterin monophosphate + H2O → Dihydroneopterin + Phosphate  (cytosol)
   Genes: BIPGIN_00549 or BIPGIN_01161 or BIPGIN_02096 or BIPGIN_03279

83. Dihydroneopterin aldolase reversible, EC 4.1.2.25
   Dihydroneopterin ⇌ 6-hydroxymethyl dihydropterin + Glycolaldehyde  (cytosol)
   Genes: BIPGIN_01353

84. 6-hydroxymethyl-dihydropterin pyrophosphokinase, EC 2.7.6.3
   6-hydroxymethyl dihydropterin + ATP → 6-hydroxymethyl-dihydropterin pyrophosphate + AMP + H+  (cytosol)
   Genes: BIPGIN_01352

85. GTP cyclohydrolase II (25drapp), EC 3.5.4.25
   GTP + 3 H2O → 2,5-Diamino-6-(ribosylamino)-4-(3H)-pyrimidinone 5'-phosphate + Formate + 2 H+ + Diphosphate  (cytosol)
   Genes: BIPGIN_03876 or BIPGIN_04466 or BIPGIN_04467

86. Diaminohydroxyphosphoribosylaminopryrimidine deaminase (25drapp), EC 3.5.4.26
   2,5-Diamino-6-(ribosylamino)-4-(3H)-pyrimidinone 5'-phosphate + H2O + H+ → 5-Amino-6-(5'-phosphoribosylamino)uracil + Ammonium  (cytosol)
   Genes: BIPGIN_04469

87. 5-amino-6-(5-phosphoribosylamino)uracil reductase, EC 1.1.1.193
   5-Amino-6-(5'-phosphoribosylamino)uracil + H+ + NADPH → 5-Amino-6-(5'-phosphoribitylamino)uracil + NADP+  (cytosol)
   Genes: BIPGIN_04469

88. Pyrimidine phosphatase, EC 3.1.3.-, 3.1.3.104
   5-Amino-6-(5'-phosphoribitylamino)uracil + H2O → 4-(1-D-Ribitylamino)-5-aminouracil + Phosphate  (cytosol)

89. GTP diphosphokinase, EC 2.7.6.5
   ATP + GTP → AMP + Guanosine 3'-diphosphate 5'-triphosphate + H+  (cytosol)
   Genes: BIPGIN_01740 or BIPGIN_03568

90. Guanosine 3'-diphosphate 5'-triphosphate 3'-diphosphatase, EC 3.1.7.2
   Guanosine 3'-diphosphate 5'-triphosphate + H2O → GTP + Diphosphate  (cytosol)
   Genes: BIPGIN_00366 or BIPGIN_01740

91. Hydroxymethylpyrimidine kinase (ATP), EC 2.7.1.49
   4-Amino-5-hydroxymethyl-2-methylpyrimidine + ATP → 4-Amino-2-methyl-5-phosphomethylpyrimidine + ADP + H+  (cytosol)
   Genes: BIPGIN_00919 or BIPGIN_03466

92. Isochorismate synthase, EC 5.4.4.2
   Chorismate ⇌ Isochorismate  (cytosol)
   Genes: BIPGIN_02686

93. Isochorismatase, EC 3.3.2.1
   H2O + Isochorismate → 2,3-Dihydro-2,3-dihydroxybenzoate + Pyruvate  (cytosol)
   Genes: BIPGIN_01434

94. 2,3-dihydro-2,3-dihydroxybenzoate dehydrogenase, EC 1.3.1.28
   2,3-Dihydro-2,3-dihydroxybenzoate + NAD+ ⇌ 2,3-Dihydroxybenzoate + H+ + NADH  (cytosol)
   Genes: BIPGIN_01816 or BIPGIN_02137

95. 2,3-dihydroxybenzoate adenylate synthase, EC 2.7.7.58
   2,3-Dihydroxybenzoate + ATP + H+ → (2,3-Dihydroxybenzoyl)adenylate + Diphosphate  (cytosol)

96. Enterochelin synthase
   3 (2,3-Dihydroxybenzoyl)adenylate + 3 L-seryl-AMP → 6 AMP + Enterochelin + 10 H+  (cytosol)

97. 1-hydroxy-2-methyl-2-(E)-butenyl 4-diphosphate reductase (ipdp), EC 1.17.1.2
   1-hydroxy-2-methyl-2-(E)-butenyl 4-diphosphate + H+ + NADH → H2O + Isopentenyl diphosphate + NAD+  (cytosol)
   Genes: BIPGIN_03822

98. Lipoyl-adenylate protein ligase
   Lipoyl-AMP → AMP + Lipoate (protein bound)  (cytosol)
   Genes: BIPGIN_03754

99. L threonine kinase, EC 2.7.1.177
   ATP + L-Threonine → ADP + H+ + L-Threonine O-3-phosphate  (cytosol)
   Genes: BIPGIN_04594

100. 3-methyl-2-oxobutanoate hydroxymethyltransferase, EC 2.1.2.11
   3-Methyl-2-oxobutanoate + H2O + 5,10-Methylenetetrahydrofolate → 2-Dehydropantoate + 5,6,7,8-Tetrahydrofolate  (cytosol)
   Genes: BIPGIN_04558

101. 2-dehydropantoate 2-reductase, EC 1.1.1.169
   2-Dehydropantoate + H+ + NADPH → NADP+ + (R)-Pantoate  (cytosol)
   Genes: BIPGIN_01348 or BIPGIN_01949 or BIPGIN_03308

102. NAD diphosphatase, EC 3.6.1.22, 3.6.1.9
   H2O + NAD+ → AMP + 2 H+ + NMN  (cytosol)
   Genes: BIPGIN_00210 or BIPGIN_03074

103. Nicotinamide-nucleotide adenylyltransferase, EC 2.7.7.1, 2.7.7.18
   ATP + H+ + NMN → NAD+ + Diphosphate  (cytosol)
   Genes: BIPGIN_00672 or BIPGIN_02096 or BIPGIN_03473

104. Nicotinamide-nucleotide amidase, EC 3.5.1.42
   H2O + NMN → Ammonium + Nicotinate D-ribonucleotide  (cytosol)
   Genes: BIPGIN_00060

105. NAD kinase, EC 2.7.1.23
   ATP + NAD+ → ADP + H+ + NADP+  (cytosol)
   Genes: BIPGIN_04634

106. NAD nucleosidase, EC 3.2.2.5, 3.2.2.6, 3.5.1.-
   H2O + NAD+ → ADPribose + H+ + Nicotinamide  (cytosol)

107. Nicotinamidase, EC 3.5.1.19
   H2O + Nicotinamide → Nicotinate + Ammonium  (cytosol)
   Genes: BIPGIN_03253

108. NAD synthase (nh3), EC 6.3.1.5, 6.3.5.1
   ATP + Deamino-NAD+ + Ammonium → AMP + H+ + NAD+ + Diphosphate  (cytosol)
   Genes: BIPGIN_01024

109. PDBL_3
   Dihydroxyacetone phosphate + L-Glutamine + D-Ribulose 5-phosphate → L-Glutamate + 3 H2O + H+ + Phosphate + Pyridoxal 5'-phosphate  (cytosol)
   Genes: BIPGIN_03549 and BIPGIN_03560

110. PDBL_4
   Dihydroxyacetone phosphate + L-Glutamine + Alpha-D-Ribose 5-phosphate → L-Glutamate + 3 H2O + H+ + Phosphate + Pyridoxal 5'-phosphate  (cytosol)
   Genes: BIPGIN_03549 and BIPGIN_03560

111. PNCDC, EC 4.1.1.30
   H+ + N-Pantothenoylcysteine → CO2 + Pantetheine  (cytosol)
   Genes: BIPGIN_02916

112. Phosphopantothenoylcysteine decarboxylase, EC 4.1.1.36
   N-((R)-4-Phosphopantothenoyl)-L-cysteine + H+ → CO2 + Pantetheine 4'-phosphate  (cytosol)
   Genes: BIPGIN_03613

113. Pantetheine-phosphate adenylyltransferase, EC 2.7.7.3
   ATP + H+ + Pantetheine 4'-phosphate → Dephospho-CoA + Diphosphate  (cytosol)
   Genes: BIPGIN_03342

114. Dephospho-CoA kinase, EC 2.7.1.24
   ATP + Dephospho-CoA → ADP + CoA + H+  (cytosol)
   Genes: BIPGIN_03817

115. Pyridoxamine kinase, EC 2.7.1.35
   ATP + Pyridoxamine → ADP + H+ + Pyridoxamine 5'-phosphate  (cytosol)

116. Pyridoxamine 5'-phosphate oxidase, EC 1.4.3.5
   H2O + O2 + Pyridoxamine 5'-phosphate → Hydrogen peroxide + Ammonium + Pyridoxal 5'-phosphate  (cytosol)
   Genes: BIPGIN_00011

117. Ribosylnicotinamide kinase, EC 2.7.1.22
   ATP + N Ribosylnicotinamide → ADP + H+ + NMN  (cytosol)
   Genes: BIPGIN_00672

118. (L-seryl)adenylate synthase
   ATP + H+ + L-Serine ⇌ Diphosphate + L-seryl-AMP  (cytosol)
   Genes: BIPGIN_00022

Genes: BIPGIN_00717, BIPGIN_01892, BIPGIN_03594, BIPGIN_01522, BIPGIN_01894, BIPGIN_02687, BIPGIN_03361, BIPGIN_04469, BIPGIN_01854, BIPGIN_03281, BIPGIN_03282, BIPGIN_00646, BIPGIN_00297, BIPGIN_03632, BIPGIN_03876, BIPGIN_04466, BIPGIN_01816, BIPGIN_02137, BIPGIN_01354, BIPGIN_01776, BIPGIN_03460, BIPGIN_04114, BIPGIN_02514, BIPGIN_01353, BIPGIN_04591, BIPGIN_02996, BIPGIN_03822, BIPGIN_00549, BIPGIN_01161, BIPGIN_02096, BIPGIN_03279, BIPGIN_00333, BIPGIN_04629, BIPGIN_04631, BIPGIN_03817, BIPGIN_01348, BIPGIN_01949, BIPGIN_03308, BIPGIN_00118, BIPGIN_04505, BIPGIN_04289, BIPGIN_04308, BIPGIN_03060, BIPGIN_00084, BIPGIN_01605, BIPGIN_02727, BIPGIN_03065, BIPGIN_01740, BIPGIN_00366, BIPGIN_03055, BIPGIN_01739, BIPGIN_03319, BIPGIN_00338, BIPGIN_00854, BIPGIN_01078, BIPGIN_01355, BIPGIN_04467, BIPGIN_03568, BIPGIN_03786, BIPGIN_03061, BIPGIN_00919, BIPGIN_03466, BIPGIN_01352, BIPGIN_02686, BIPGIN_01434, BIPGIN_03754, BIPGIN_04594, BIPGIN_00806, BIPGIN_00807, BIPGIN_04558, BIPGIN_00210, BIPGIN_03074, BIPGIN_04634, BIPGIN_01024, BIPGIN_00672, BIPGIN_03473, BIPGIN_00060, BIPGIN_03253, BIPGIN_03283, BIPGIN_02516, BIPGIN_02537, BIPGIN_01347, BIPGIN_03549, BIPGIN_03560, BIPGIN_00011, BIPGIN_00488, BIPGIN_03887, BIPGIN_02916, BIPGIN_03063, BIPGIN_03613, BIPGIN_03057, BIPGIN_03222, BIPGIN_03342, BIPGIN_00997, BIPGIN_01367, BIPGIN_01401, BIPGIN_03280, BIPGIN_04465, BIPGIN_04468, BIPGIN_02681, BIPGIN_00022, BIPGIN_01388, BIPGIN_00250, BIPGIN_02707, BIPGIN_02693, BIPGIN_01925, BIPGIN_02515, BIPGIN_02665, BIPGIN_02298, BIPGIN_03047, BIPGIN_03048, BIPGIN_03335, BIPGIN_03045, BIPGIN_03062, BIPGIN_03056